Th1_SpecificModel_matlab (HelikarLab/COMO): Phosphatidylinositol phosphate metabolism
Organism: Homo sapiens
18 reactions and 8 genes.

reaction | equation | compartment | EC | gene rule | PMID
H2ETer: H2 phosphoethanolaminyl transferase, endoplasmic reticulum | Mannosyl-Glucosaminyl-Acylphosphatidylinositiol (H2) + Phosphatidylethanolamine → Diglyceride + Phosphoethanolaminyl-Mannosyl-Glucosylaminyl-Acylphosphatidylinositol (H5) | endoplasmic_reticulum | 3.5.4.16 | PIGN | -
H5MTer_U: H5 mannosyltransferase, endoplasmic reticulum | 0.1 Dolichyl Phosphate D-Mannose, Human Uterine Homolog + Phosphoethanolaminyl-Mannosyl-Glucosylaminyl-Acylphosphatidylinositol (H5) → 0.1 Dolichyl Phosphate + Proton + (Mannosyl),(Phosphoethanolaminyl)-Mannosyl-Glucosylaminyl-Acylphosphatidylinositol (B) | endoplasmic_reticulum | - | PIGV | -
H2MTer_U: H2 mannosyltransferase, endoplasmic reticulum | 0.1 Dolichyl Phosphate D-Mannose, Human Uterine Homolog + Mannosyl-Glucosaminyl-Acylphosphatidylinositiol (H2) → 0.1 Dolichyl Phosphate + Proton + Dimannosyl-Glucosaminyl-Acylphosphatidylinositol (H3) | endoplasmic_reticulum | 4.6.1.2 | PIGV | -
H3ETer: H3 phosphoethanolaminyl transferase, endoplasmic reticulum | Dimannosyl-Glucosaminyl-Acylphosphatidylinositol (H3) + Phosphatidylethanolamine → Diglyceride + (Mannosyl),(Phosphoethanolaminyl)-Mannosyl-Glucosylaminyl-Acylphosphatidylinositol (B) | endoplasmic_reticulum | - | PIGN | -
H4ETer: H4 phosphoethanolaminyl transferase, endoplasmic reticulum | Trimannosyl-Glucosaminyl-Acylphosphatidylinositol (H4) + Phosphatidylethanolamine → Diglyceride + (Dimannosyl),(Phosphoethanolaminyl)-Mannosyl-Glucosylaminyl-Acylphosphatidylinositol (H6) | endoplasmic_reticulum | - | PIGN | -
H6_ETer: H6' phosphoethanolaminyl transferase, endoplasmic reticulum | Phosphoethanolaminyl-Trimannosyl-Glucosaminyl-Acylphosphatidylinositol (H6) + Phosphatidylethanolamine → Diglyceride + (Phosphoethanolaminyl-Dimannosyl),(Phosphoethanolaminyl)-Mannosyl-Glucosaminyl-Acylphosphatidylinositol (H7) | endoplasmic_reticulum | - | PIGN | -
H7_ETer: H7' phosphoethanolaminyl transferase, endoplasmic reticulum | (Phosphoethanolaminyl-Mannosyl),(Phosphoethanolaminyl)-Dimannosyl-Glucosaminyl-Acylphosphatidylinositol (H7) + Phosphatidylethanolamine → Diglyceride + Gpi Heparan Sulfate | endoplasmic_reticulum | - | PIGN | -
RE1447M: RE1447 | Water + Phosphatidylinositol 4,5-Bisphosphate ⇌ 1-Phosphatidyl-1D-Myo-Inositol 5-Phosphate + Orthophosphate | mitochondrion | 3.1.3.66 | OXSM | -
RE1447N: RE1447 | Water + Phosphatidylinositol 4,5-Bisphosphate ⇌ 1-Phosphatidyl-1D-Myo-Inositol 5-Phosphate + Orthophosphate | nucleus | 3.1.3.66 | - | -
RE1448N: RE1448 | Water + 1-Phosphatidyl-1D-Myo-Inositol 5-Phosphate ⇌ 1-Phosphatidyl-1D-Myo-Inositol + Orthophosphate | nucleus | 3.1.3.67 | - | -
RE3272N | Water + 1-Phosphatidyl-1D-Myo-Inositol 4-Phosphate ⇌ 1-Phosphatidyl-1D-Myo-Inositol + Orthophosphate | nucleus | 3.1.3.66 | - | -
RE2974N: RE2974 | Adenosine Triphosphate + 1-Phosphatidyl-1D-Myo-Inositol 3-Phosphate → Adenosine Diphosphate + Proton + 1-Phosphatidyl-1D-Myo-Inositol 3,5-Bisphosphate | nucleus | 2.7.1.68 | - | -
RE3270C | Water + 1-Phosphatidyl-1D-Myo-Inositol 3-Phosphate ⇌ 1-Phosphatidyl-1D-Myo-Inositol + Orthophosphate | cytoplasm | - | - | -
RE3273C: RE3273 | Water + 1-Phosphatidyl-1D-Myo-Inositol ⇌ Proton + Myo-Inositol + Phosphatidate | cytoplasm | 3.1.4.4 | PLD2 | -
RE1441R: RE1441 | Adenosine Triphosphate + 1-Phosphatidyl-1D-Myo-Inositol → Adenosine Diphosphate + Proton + 1-Phosphatidyl-1D-Myo-Inositol 5-Phosphate | endoplasmic_reticulum | 2.7.1.68 | PIP4K2A or PIP4K2B or PIP4K2C | -
RE1448R: RE1448 | Water + 1-Phosphatidyl-1D-Myo-Inositol 5-Phosphate ⇌ 1-Phosphatidyl-1D-Myo-Inositol + Orthophosphate | endoplasmic_reticulum | 3.1.3.67 | TPTE2 | -
RE1957R: RE1957 | Adenosine Triphosphate + 1-Phosphatidyl-1D-Myo-Inositol 3,5-Bisphosphate → Adenosine Diphosphate + Proton + 1-Phosphatidyl-1D-Myo-Inositol 3,4,5-Trisphosphate | endoplasmic_reticulum | 2.7.1.68 | PIP4K2A or PIP4K2B or PIP4K2C | -
RE3268R: RE3268 | Water + 1-Phosphatidyl-1D-Myo-Inositol 3,4,5-Trisphosphate ⇌ 1-Phosphatidyl-1D-Myo-Inositol 3,5-Bisphosphate + Orthophosphate | endoplasmic_reticulum | 3.1.3.67 | TPTE2 | -